AGORA2 Salmonella enterica subsp enterica serovar Newport str CVM N18486: Exchange/demand reaction
Organism: Salmonella enterica subsp enterica serovar Newport str CVM N18486
230 reactions and 112 genes.

1. Demand for ATP, Cytosolic
   ATP + H2O => ADP + H+ + phosphate  (cytosol)

2. DNA replication
   => DNA replication  (cytosol)
   Genes: SEEN486_RS15310 and unknown genes and (WP_001281271.1 or SEEN486_RS20760) and SEEN486_RS07665 and unknown gene and SEEN486_RS11870 and SEEN486_RS12665 and (WP_000918864.1 or WP_000783706.1 or WP_000016230.1 or SEEN486_RS02360) and unknown gene and SEEN486_RS10550 and unknown gene and SEEN486_RS05425 and (WP_000072047.1 or SEEN486_RS05415) and SEEN486_RS05950 and SEEN486_RS02215 and SEEN486_RS17920 and SEEN486_RS06870 and SEEN486_RS21545 and SEEN486_RS02180 and (WP_000059093.1 or SEEN486_RS05430) and unknown genes

3. Protein biosynthesis
   => Protein biosynthesis  (cytosol)
   Genes: SEEN486_RS03415 and (SEEN486_RS06875 or SEEN486_RS11795) and SEEN486_RS03455 and SEEN486_RS02355 and SEEN486_RS03465 and SEEN486_RS16015 and SEEN486_RS02685 and SEEN486_RS03445 and SEEN486_RS03420 and SEEN486_RS08735 and SEEN486_RS08425 and (SEEN486_RS11800 or SEEN486_RS03380) and SEEN486_RS16010 and unknown gene and SEEN486_RS12130 and SEEN486_RS03440 and SEEN486_RS03470 and SEEN486_RS14070 and SEEN486_RS03370 and SEEN486_RS07140 and SEEN486_RS03365 and SEEN486_RS03450 and SEEN486_RS03005 and SEEN486_RS03355 and SEEN486_RS03430 and SEEN486_RS03460 and SEEN486_RS02790 and SEEN486_RS05435 and SEEN486_RS03490 and SEEN486_RS04520 and SEEN486_RS22795 and (WP_001285165.1 or SEEN486_RS03320) and SEEN486_RS03425 and SEEN486_RS18905 and SEEN486_RS09600 and SEEN486_RS14255 and SEEN486_RS04880 and unknown gene and SEEN486_RS03525 and SEEN486_RS03395 and SEEN486_RS00330 and SEEN486_RS07145 and SEEN486_RS20225 and SEEN486_RS21480 and SEEN486_RS09585 and SEEN486_RS15995 and SEEN486_RS08420 and SEEN486_RS08410 and unknown gene and SEEN486_RS07135 and SEEN486_RS16020 and SEEN486_RS10475 and unknown gene and SEEN486_RS03390 and SEEN486_RS04515 and SEEN486_RS03435 and (SEEN486_RS08900 or SEEN486_RS03685) and SEEN486_RS03405 and SEEN486_RS15260 and SEEN486_RS12675 and SEEN486_RS03520 and SEEN486_RS03000 and SEEN486_RS03410 and SEEN486_RS04875 and SEEN486_RS03480 and SEEN486_RS22015 and SEEN486_RS16005 and SEEN486_RS03375 and SEEN486_RS01455 and SEEN486_RS16570 and SEEN486_RS10575 and SEEN486_RS03485 and SEEN486_RS18945 and SEEN486_RS03400 and SEEN486_RS22810 and SEEN486_RS03475 and SEEN486_RS02795

4. RNA transcription
   => RNA transcription  (cytosol)
   Genes: SEEN486_RS22800 and SEEN486_RS07155 and unknown gene and SEEN486_RS07150 and SEEN486_RS02330 and unknown gene and SEEN486_RS21300 and (WP_001031038.1 or SEEN486_RS02705) and SEEN486_RS03360 and (WP_000239725.1 or SEEN486_RS05440) and (SEEN486_RS02365 or WP_001120159.1) and unknown gene and SEEN486_RS22310

Boundary reactions, cytosol, leaves the system: 4-Hydroxy-benzyl alcohol; 5-deoxyribose; 5-Methylthio-D-ribose; S-Adenosyl-4-methylthio-2-oxobutanoate; Hydroquinone; Sodium; Biotin; 5-Deoxyadenosine; [ThiS protein].

Boundary reactions, cytosol, both ways: 4,5-dihydroxy-2,3-pentanedione; Produced biomass; Peptidoglycan polymer (n-1 subunits); 5,6-Dimethylbenzimidazole; Sulfur; Thiocarboxy-[ThiS protein].

Boundary reactions, extracellular space, both ways: (S)-propane-1,2-diol; 1,5-Diaminopentane; 2-Dehydro-3-deoxy-D-gluconate; 2-Demethylmenaquinone 8; (3,4-dihydroxyphenyl)acetate; L-dopa; 3-Hydroxyphenylacetate; 4-Aminobutanoate; (4-hydroxyphenyl)acetaldehyde; 5-Aminosalicylic Acid (Mesalamine); 5-Fluorouracil; 7-Aminoclonazepam; chenodeoxycholate; Acetate; N-Acetyl-5-Aminosalicylic Acid; Acetaldehyde; N-acetyl-D-glucosamine; N-Acetylisoniazid; N-acetylneuraminate; Adenine; Adenosine; Adenosylcobalamin; 2-Oxoglutarate; D-alanine; L-alanine; L-alanyl-L-aspartate; L-alanyl-L-glutamine; L-alanyl-L-glutamate; L-alanylglycine; L-alanyl-L-histidine; L-alanyl-L-leucine; L-alanyl-L-threonine; Allantoin; 7-Amino Nitrozepam; D-Arabinose; L-arabinose; Arabinotriose; Arbutin; L-arginine; L-aspartate; (R)-3-hydroxybutyrate; benzoate; Benzamide; calcium(2+); Cob(I)alamin; Cob(II)alamin; Cadmium; L-cysteinylglycine; Chloramphenicol; Cholate; Citrate; Chloride; Carbon dioxide; Co2+; L-Carnitine; cytosine; crotonobetaine; Cu2+; L-cysteine; Cytidine; Clonazepam; 2-deoxyadenosine; deoxycholic acid; Deoxycytidine; Gemcitabine; 2,2-Difluorodeoxyuridine; glycochenodeoxycholate; Deoxyguanosine; 5,6-Dihydro-5-fluorouracil; Deoxyinosine; Dimethyl sulfide; Dimethyl sulfoxide; Dopamine; 2-deoxy-D-ribose; Deoxyuridine; Ethanolamine; Ethanol; 5-Fluorocytosine; Fe2+; Fe3+; Ferrichrome; Formate; D-Fructose; L-Fucose 1-phosphate; L-fucose; Fumarate; D-Glucose 6-phosphate; D-Galactose; D-Galactarate; D-Galactonate; galactitol; D-Galacturonate; D-Glucosamine; gamma-butyrobetaine; glycolaldehyde; glycocholate; D-glucose; D-gluconate; D-glucarate(2-); D-glucuronate; L-glutamine; L-glutamate; Glycine; Glycyl-L-asparagine; Glycyl-L-aspartate; glycine betaine; Glycerol; Glycerol 3-phosphate; Gly-Cys; Glycyl-L-glutamine; Glycyl-L-glutamate; Glycylleucine; Glycyl-L-methionine; Glycylphenylalanine; Glycylproline; Glycyl-L-tyrosine; Guanosine; proton; Water; Hydrogen sulfide; Hexadecanoate (n-C16:0); Hg2+; L-histidine; Hypoxanthine; L-Idonate; L-isoleucine; Inosine; Isoniazid; potassium; D-lactate; L-lactate; L-leucine; L-lysine; L-malate; Maltose; Maltohexaose; maltotriose; D-Mannose; D-Mannose 6-phosphate; mannotriose (beta-1,4); Melibiose; methanol; D-Methionine; L-methionine; L-methionyl-L-alanine; L-methionine-R-sulfoxide; L-Methionine Sulfoxide; magnesium; Mn2+; D-Mannitol.

Boundary reactions, extracellular space, both ways: Menaquinone 8; Sodium; Nitrosochloramphenicol; Ammonium; nickel; NMN; Nitrite; Nitrate; Nitrazepam, Benzalin, Neozepam; O2; Oxaloacetate; octadecanoate (n-C18:0); Ornithine; oxalate(2-); Lead; p-Cresol; L-phenylalanine; Protoheme; hydrogenphosphate; Pimelate; (R)-Pantothenate; Propionate; Diphosphate; Phenylpropanoate; L-proline; Putrescine; Pyruvate; D-ribose; L-Rhamnose; Salicin; D-glucitol; selenate; selenite; D-serine; L-serine; Siroheme; sulfate; Spermidine; Succinate; Sucrose; Taurine; taurocholate; taurochenodeoxycholate; Taurodeoxycholic acid; Thiamin; L-threonine; Thymidine; trimethylamine; Trimethylamine N-oxide; Trehalose; L-tryptophan; thiosulfate(2-); tetradecanoate (n-C14:0); L-tyrosine; uracil; Uridine; L-valine; Xanthine; xanthosine; aldehydo-D-xylose; Zinc.